Metabolic pathways - Chryseoglobus sp. 28M-23 (part 2 of 6)
KEGG pathway chre01100
Organism: Chryseoglobus sp. 28M-23 (Prokaryotes > Bacteria > Actinomycetota > Microcella)
Projected from a reference pathway through KEGG orthologs, so not all of it need apply to this organism.
Only part of this genome's gene assignments is listed here.

## UDP-MurNAc biosynthesis, Fru-6P => UDP-MurNAc (module M00995, complete in this genome)
3) alpha-D-Glucosamine 1-phosphate <=> N-Acetyl-alpha-D-glucosamine 1-phosphate. Acetyl-CoA + alpha-D-Glucosamine 1-phosphate <=> CoA + N-Acetyl-alpha-D-glucosamine 1-phosphate (R05332, EC 2.3.1.157). Catalysed by bifunctional UDP-N-acetylglucosamine pyrophosphorylase / glucosamine-1-phosphate N-acetyltransferase: glmU (IE160_02675).
4) N-Acetyl-alpha-D-glucosamine 1-phosphate <=> UDP-N-acetyl-alpha-D-glucosamine. UTP + N-Acetyl-alpha-D-glucosamine 1-phosphate <=> Diphosphate + UDP-N-acetyl-alpha-D-glucosamine (R00416, EC 2.7.7.23). Catalysed by bifunctional UDP-N-acetylglucosamine pyrophosphorylase / glucosamine-1-phosphate N-acetyltransferase: glmU.
5) UDP-N-acetyl-alpha-D-glucosamine <=> UDP-N-acetyl-3-(1-carboxyvinyl)-D-glucosamine. Phosphoenolpyruvate + UDP-N-acetyl-alpha-D-glucosamine <=> UDP-N-acetyl-3-(1-carboxyvinyl)-D-glucosamine + Orthophosphate (R00660, EC 2.5.1.7). Catalysed by UDP-N-acetylglucosamine 1-carboxyvinyltransferase: murA (IE160_03395).
6) UDP-N-acetyl-3-(1-carboxyvinyl)-D-glucosamine <=> UDP-N-acetylmuramate. UDP-N-acetylmuramate + NAD+ <=> UDP-N-acetyl-3-(1-carboxyvinyl)-D-glucosamine + NADH + H+ (R03191, EC 1.3.1.98). Catalysed by UDP-N-acetylmuramate dehydrogenase: IE160_11005. Alternatively: UDP-N-acetylmuramate + NADP+ <=> UDP-N-acetyl-3-(1-carboxyvinyl)-D-glucosamine + NADPH + H+ (R03192, EC 1.3.1.98). Catalysed by UDP-N-acetylmuramate dehydrogenase: IE160_11005.

## Methylcitrate cycle (module M00982, complete in this genome)
1) Oxaloacetate + Propanoyl-CoA <=> 2-Methylcitrate. 2-Methylcitrate + CoA <=> Propanoyl-CoA + Oxaloacetate + H2O (R00931, EC 2.3.3.5). Catalysed by 2-methylcitrate synthase: IE160_02520.
2) 2-Methylcitrate <=> 2-Methyl-trans-aconitate. Reaction R11263.
3) 2-Methyl-trans-aconitate <=> (Z)-But-2-ene-1,2,3-tricarboxylate. Reaction R11264.
* Alternative to steps 2-3: 2-Methylcitrate <=> (Z)-But-2-ene-1,2,3-tricarboxylate. 2-Methylcitrate <=> (Z)-But-2-ene-1,2,3-tricarboxylate + H2O (R04424, EC 4.2.1.79). Catalysed by 2-methylcitrate dehydratase: IE160_02510.
4) (Z)-But-2-ene-1,2,3-tricarboxylate <=> (2S,3R)-3-Hydroxybutane-1,2,3-tricarboxylate. (2S,3R)-3-Hydroxybutane-1,2,3-tricarboxylate <=> (Z)-But-2-ene-1,2,3-tricarboxylate + H2O (R04425, EC 4.2.1.99). Catalysed by aconitate hydratase A / 2-methylisocitrate dehydratase: acnA.
5) (2S,3R)-3-Hydroxybutane-1,2,3-tricarboxylate <=> Succinate. (2S,3R)-3-Hydroxybutane-1,2,3-tricarboxylate <=> Pyruvate + Succinate (R00409, EC 4.1.3.30). Catalysed by isocitrate/methylisocitrate lyase: aceA (IE160_00405); methylisocitrate lyase: prpB (IE160_02515).
6) Succinate <=> Fumarate. Reaction R02164 (IE160_10270, IE160_10275, sdhC), as in step 8 of module M00009.
7) Fumarate <=> (S)-Malate. Reaction R01082 (IE160_02880), as in step 9 of module M00009.
8) (S)-Malate <=> Oxaloacetate. Reaction R00361 (IE160_10705), as in step 10 of module M00009.

## Threonine biosynthesis, aspartate => homoserine => threonine (module M00018, complete in this genome)
1) L-Aspartate <=> 4-Phospho-L-aspartate. Reaction R00480 (IE160_10730), as in step 1 of module M00016.
2) 4-Phospho-L-aspartate <=> L-Aspartate 4-semialdehyde. Reaction R02291 (IE160_10725), as in step 2 of module M00016.
3) L-Aspartate 4-semialdehyde <=> L-Homoserine. L-Homoserine + NAD+ <=> L-Aspartate 4-semialdehyde + NADH + H+ (R01773, EC 1.1.1.3). Catalysed by homoserine dehydrogenase: IE160_04450. Alternatively: L-Homoserine + NADP+ <=> L-Aspartate 4-semialdehyde + NADPH + H+ (R01775, EC 1.1.1.3). Catalysed by homoserine dehydrogenase: IE160_04450.
4) L-Homoserine <=> O-Phospho-L-homoserine. ATP + L-Homoserine <=> ADP + O-Phospho-L-homoserine (R01771, EC 2.7.1.39). Catalysed by homoserine kinase: IE160_04460.
5) O-Phospho-L-homoserine <=> L-Threonine. O-Phospho-L-homoserine + H2O <=> L-Threonine + Orthophosphate (R01466, EC 4.2.3.1). Catalysed by threonine synthase: IE160_04455.

## Pyrimidine deoxyribonucleotide biosynthesis, UDP => dTTP (module M00938, complete in this genome)
1) UDP <=> dUDP. Reaction R02018 (IE160_02435, IE160_02440), as in step 7 of module M00053.
2) dUDP <=> dUTP. Reaction R02331 (ndk), as in step 8 of module M00053.
3) dUTP <=> dUMP. dUTP + H2O <=> dUMP + Diphosphate (R02100, EC 3.6.1.23). Catalysed by dUTP diphosphatase: dut (IE160_05785).
4) dUMP <=> dTMP. 5,10-Methylenetetrahydrofolate + dUMP + NADPH + H+ <=> Tetrahydrofolate + dTMP + NADP+ (R06613, EC 2.1.1.148). Catalysed by thymidylate synthase (FAD): IE160_07835.
5) dTMP <=> dTDP. ATP + dTMP <=> ADP + dTDP (R02094, EC 2.7.4.9). Catalysed by dTMP kinase: IE160_01650.
6) dTDP <=> dTTP. ATP + dTDP <=> ADP + dTTP (R02093, EC 2.7.4.6). Catalysed by nucleoside-diphosphate kinase: ndk.

## Ornithine-ammonia cycle (module M00978, complete in this genome)
1) Ammonia <=> L-Glutamine. ATP + L-Glutamate + Ammonia <=> ADP + Orthophosphate + L-Glutamine (R00253, EC 6.3.1.2). Catalysed by glutamine synthetase: IE160_05655, glnA (IE160_05680).
2) L-Glutamine <=> Carbamoyl phosphate. 2 ATP + L-Glutamine + HCO3- + H2O <=> 2 ADP + Orthophosphate + L-Glutamate + Carbamoyl phosphate (R00575, EC 6.3.5.5). Catalysed by carbamoyl-phosphate synthase large subunit: carB (IE160_06110); carbamoyl-phosphate synthase small subunit: carA (IE160_06105).
3) Carbamoyl phosphate <=> L-Citrulline. Carbamoyl phosphate + L-Ornithine <=> Orthophosphate + L-Citrulline (R01398, EC 2.1.3.3). Catalysed by ornithine carbamoyltransferase: argF (IE160_07610).
4) L-Citrulline <=> N-(L-Arginino)succinate. ATP + L-Citrulline + L-Aspartate <=> AMP + Diphosphate + N-(L-Arginino)succinate (R01954, EC 6.3.4.5). Catalysed by argininosuccinate synthase: argG (IE160_07150).
5) N-(L-Arginino)succinate <=> L-Arginine. N-(L-Arginino)succinate <=> Fumarate + L-Arginine (R01086, EC 4.3.2.1). Catalysed by argininosuccinate lyase: argH (IE160_07605).
6) L-Arginine <=> CO2 + Ammonia. L-Arginine + 2 H2O <=> L-Ornithine + CO2 + 2 Ammonia (R13308, EC 3.5.3.27). Catalysed by arginine dihydrolase: IE160_00430.

## Ornithine biosynthesis, glutamate => ornithine (module M00028, complete in this genome)
1) L-Glutamate <=> N-Acetyl-L-glutamate. Acetyl-CoA + L-Glutamate <=> CoA + N-Acetyl-L-glutamate (R00259, EC 2.3.1.1). Catalysed by amino-acid N-acetyltransferase: IE160_11415; glutamate N-acetyltransferase / amino-acid N-acetyltransferase: argJ (IE160_07625).
2) N-Acetyl-L-glutamate <=> N-Acetyl-L-glutamate 5-phosphate. ATP + N-Acetyl-L-glutamate <=> ADP + N-Acetyl-L-glutamate 5-phosphate (R02649, EC 2.7.2.8). Catalysed by acetylglutamate kinase: argB (IE160_07620).
3) N-Acetyl-L-glutamate 5-phosphate <=> N-Acetyl-L-glutamate 5-semialdehyde. N-Acetyl-L-glutamate 5-semialdehyde + Orthophosphate + NADP+ <=> N-Acetyl-L-glutamate 5-phosphate + NADPH + H+ (R03443, EC 1.2.1.38). Catalysed by N-acetyl-gamma-glutamyl-phosphate reductase: IE160_07630.
4) N-Acetyl-L-glutamate 5-semialdehyde <=> N-Acetylornithine. N-Acetylornithine + 2-Oxoglutarate <=> N-Acetyl-L-glutamate 5-semialdehyde + L-Glutamate (R02283, EC 2.6.1.11). Catalysed by acetylornithine/N-succinyldiaminopimelate aminotransferase: IE160_07615.
5) N-Acetylornithine <=> L-Ornithine. N-Acetylornithine + L-Glutamate <=> L-Ornithine + N-Acetyl-L-glutamate (R02282, EC 2.3.1.35). Catalysed by glutamate N-acetyltransferase / amino-acid N-acetyltransferase: argJ.

## Guanine ribonucleotide biosynthesis, IMP => GDP,GTP (module M00050, complete in this genome)
1) IMP <=> Xanthosine 5'-phosphate. IMP + NAD+ + H2O <=> Xanthosine 5'-phosphate + NADH + H+ (R01130, EC 1.1.1.205). Catalysed by IMP dehydrogenase: guaB (IE160_01325), IE160_01340.
2) Xanthosine 5'-phosphate <=> GMP. ATP + Xanthosine 5'-phosphate + Ammonia <=> AMP + Diphosphate + GMP (R01230, EC 6.3.5.2). Catalysed by GMP synthase (glutamine-hydrolysing): guaA (IE160_01365). Alternatively: ATP + Xanthosine 5'-phosphate + L-Glutamine + H2O <=> AMP + Diphosphate + GMP + L-Glutamate (R01231, EC 6.3.5.2). Catalysed by GMP synthase (glutamine-hydrolysing): guaA.
3) GMP <=> GDP. ATP + GMP <=> ADP + GDP (R00332, EC 2.7.4.8). Catalysed by guanylate kinase: gmk (IE160_06120).
4) GDP <=> GTP. ATP + GDP <=> ADP + GTP (R00330, EC 2.7.4.6). Catalysed by nucleoside-diphosphate kinase: ndk.

## Pyrimidine ribonucleotide biosynthesis, UMP => UDP/UTP,CDP/CTP (module M00052, complete in this genome)
1) UMP <=> UDP. ATP + UMP <=> ADP + UDP (R00158, EC 2.7.4.22). Catalysed by uridylate kinase: IE160_09230.
2) UDP <=> UTP. ATP + UDP <=> ADP + UTP (R00156, EC 2.7.4.6). Catalysed by nucleoside-diphosphate kinase: ndk.
3) UTP <=> CTP. ATP + UTP + Ammonia <=> ADP + Orthophosphate + CTP (R00571, EC 6.3.4.2). Catalysed by CTP synthase: IE160_07530. Alternatively: ATP + UTP + L-Glutamine + H2O <=> ADP + Orthophosphate + CTP + L-Glutamate (R00573, EC 6.3.4.2). Catalysed by CTP synthase: IE160_07530.
4) CTP <=> CDP. ATP + CDP <=> ADP + CTP (R00570, EC 2.7.4.6). Catalysed by nucleoside-diphosphate kinase: ndk.

## NAD biosynthesis, aspartate => quinolinate => NAD (module M00115, complete in this genome)
1) L-Aspartate <=> Iminoaspartate. L-Aspartate + Oxygen <=> Iminoaspartate + Hydrogen peroxide (R00481, EC 1.4.3.16). Catalysed by L-aspartate oxidase: nadB (IE160_05370).
2) Iminoaspartate <=> Quinolinate. Quinolinate + 2 H2O + Orthophosphate <=> Iminoaspartate + Glycerone phosphate (R04292, EC 2.5.1.72). Catalysed by quinolinate synthase: nadA (IE160_05365).
3) Quinolinate <=> Nicotinate D-ribonucleotide. Nicotinate D-ribonucleotide + Diphosphate + CO2 <=> Quinolinate + 5-Phospho-alpha-D-ribose 1-diphosphate (R03348, EC 2.4.2.19). Catalysed by nicotinate-nucleotide pyrophosphorylase (carboxylating): IE160_05375.
4) Nicotinate D-ribonucleotide <=> Deamino-NAD+. ATP + Nicotinate D-ribonucleotide <=> Diphosphate + Deamino-NAD+ (R03005, EC 2.7.7.18). Catalysed by nicotinate-nucleotide adenylyltransferase: IE160_08185.
5) Deamino-NAD+ <=> NAD+. ATP + Deamino-NAD+ + L-Glutamine + H2O <=> AMP + Diphosphate + NAD+ + L-Glutamate (R00257, EC 6.3.5.1). Catalysed by NAD+ synthase (glutamine-hydrolysing): IE160_05650.

## Coenzyme A biosynthesis, pantothenate => CoA (module M00120, complete in this genome)
1) Pantothenate <=> D-4'-Phosphopantothenate. ATP + Pantothenate <=> ADP + D-4'-Phosphopantothenate (R03018, EC 2.7.1.33). Catalysed by type I pantothenate kinase: IE160_01230.
2) D-4'-Phosphopantothenate <=> (R)-4'-Phosphopantothenoyl-L-cysteine. CTP + D-4'-Phosphopantothenate + L-Cysteine <=> CMP + Diphosphate + (R)-4'-Phosphopantothenoyl-L-cysteine (R04231, EC 6.3.2.5). Catalysed by phosphopantothenoylcysteine decarboxylase / phosphopantothenate---cysteine ligase: coaBC (IE160_06130).
3) (R)-4'-Phosphopantothenoyl-L-cysteine <=> Pantetheine 4'-phosphate. (R)-4'-Phosphopantothenoyl-L-cysteine <=> Pantetheine 4'-phosphate + CO2 (R03269, EC 4.1.1.36). Catalysed by phosphopantothenoylcysteine decarboxylase / phosphopantothenate---cysteine ligase: coaBC.
4) Pantetheine 4'-phosphate <=> Dephospho-CoA. ATP + Pantetheine 4'-phosphate <=> Diphosphate + Dephospho-CoA (R03035, EC 2.7.7.3). Catalysed by pantetheine-phosphate adenylyltransferase: coaD (IE160_09640).
5) Dephospho-CoA <=> CoA. ATP + Dephospho-CoA <=> ADP + CoA (R00130, EC 2.7.1.24). Catalysed by dephospho-CoA kinase: IE160_06275.

## Methionine degradation (module M00035, complete in this genome)
1) L-Methionine <=> S-Adenosyl-L-methionine. Orthophosphate + Diphosphate + S-Adenosyl-L-methionine <=> ATP + L-Methionine + H2O (R00177, EC 2.5.1.6). Catalysed by S-adenosylmethionine synthetase: IE160_06135.
2) S-Adenosyl-L-methionine <=> S-Adenosyl-L-homocysteine. S-Adenosyl-L-methionine + DNA cytosine <=> S-Adenosyl-L-homocysteine + 5-Methylcytosine in DNA (R04858, EC 2.1.1.37). Catalysed by DNA (cytosine-5)-methyltransferase 1: IE160_11645.
3) S-Adenosyl-L-homocysteine <=> L-Homocysteine. S-Adenosyl-L-homocysteine + H2O <=> Adenosine + L-Homocysteine (R00192, EC 3.13.2.1). Catalysed by adenosylhomocysteinase: IE160_09770, IE160_10210.
4) L-Serine + L-Homocysteine <=> L-Cystathionine. L-Serine + L-Homocysteine <=> L-Cystathionine + H2O (R01290, EC 4.2.1.22). Catalysed by cystathionine beta-synthase: IE160_10865.

## Adenine ribonucleotide biosynthesis, IMP => ADP,ATP (module M00049, complete in this genome)
1) IMP <=> N6-(1,2-Dicarboxyethyl)-AMP. GTP + IMP + L-Aspartate <=> GDP + Orthophosphate + N6-(1,2-Dicarboxyethyl)-AMP (R01135, EC 6.3.4.4). Catalysed by adenylosuccinate synthase: IE160_11930.
2) N6-(1,2-Dicarboxyethyl)-AMP <=> AMP. N6-(1,2-Dicarboxyethyl)-AMP <=> Fumarate + AMP (R01083, EC 4.3.2.2). Catalysed by adenylosuccinate lyase: purB.
3) AMP <=> ADP. ATP + AMP <=> 2 ADP (R00127, EC 2.7.4.3). Catalysed by adenylate kinase: IE160_01155.
4) ADP <=> ATP. ATP + NDP <=> ADP + Nucleoside triphosphate (R00331, EC 2.7.4.6). Catalysed by nucleoside-diphosphate kinase: ndk.

## UDP-Glc biosynthesis, Glc => UDP-Glc (module M00549, complete in this genome)
1) alpha-D-Glucose <=> alpha-D-Glucose 6-phosphate. Reaction R01786 (IE160_05225, IE160_06940), as in step 1 of module M00001. Alternatively: Reaction R02189 (IE160_05630), as in step 1 of module M00001.
2) alpha-D-Glucose 6-phosphate <=> D-Glucose 1-phosphate. D-Glucose 1-phosphate <=> alpha-D-Glucose 6-phosphate (R00959, EC 5.4.2.2). Catalysed by phosphoglucomutase: IE160_00650.
3) D-Glucose 1-phosphate <=> UDP-glucose. UTP + D-Glucose 1-phosphate <=> Diphosphate + UDP-glucose (R00289, EC 2.7.7.9). Catalysed by UTP--glucose-1-phosphate uridylyltransferase: galU (IE160_02160).

## Glycine cleavage system (module M00621, complete in this genome)
1) Glycine + Lipoylprotein <=> [Protein]-S8-aminomethyldihydrolipoyllysine + CO2 (R03425, EC 1.4.4.2). Catalysed by glycine cleavage system P protein (glycine dehydrogenase): gcvP (IE160_03260).
2) [Protein]-S8-aminomethyldihydrolipoyllysine + Tetrahydrofolate <=> Dihydrolipoylprotein + 5,10-Methylenetetrahydrofolate + Ammonia (R04125, EC 2.1.2.10). Catalysed by glycine cleavage system T protein (aminomethyltransferase): gcvT (IE160_03250).
3) Dihydrolipoylprotein <=> Lipoylprotein. Dihydrolipoylprotein + NAD+ <=> Lipoylprotein + NADH + H+ (R03815, EC 1.8.1.4). Catalysed by dihydrolipoyl dehydrogenase: lpdA.
4) From the substrate of step 2: Glycine + Tetrahydrofolate <=> Ammonia + 5,10-Methylenetetrahydrofolate. Glycine + Tetrahydrofolate + NAD+ <=> 5,10-Methylenetetrahydrofolate + Ammonia + CO2 + NADH + H+ (R01221, EC 1.4.1.27). Catalysed by glycine cleavage system P protein (glycine dehydrogenase): gcvP; dihydrolipoyl dehydrogenase: lpdA; glycine cleavage system T protein (aminomethyltransferase): gcvT; glycine cleavage system H protein: gcvH (IE160_03255).

## Galactose degradation, Leloir pathway, galactose => alpha-D-glucose-1P (module M00632, complete in this genome)
1) D-Galactose <=> alpha-D-Galactose (R10619, EC 5.1.3.3). Catalysed by aldose 1-epimerase: IE160_10685.
2) alpha-D-Galactose <=> alpha-D-Galactose 1-phosphate. ATP + alpha-D-Galactose <=> ADP + alpha-D-Galactose 1-phosphate (R01092, EC 2.7.1.6). Catalysed by galactokinase: galK (IE160_10700).
3) alpha-D-Galactose 1-phosphate + UDP-glucose <=> UDP-alpha-D-galactose + D-Glucose 1-phosphate. UDP-glucose + alpha-D-Galactose 1-phosphate <=> D-Glucose 1-phosphate + UDP-alpha-D-galactose (R00955, EC 2.7.7.12). Catalysed by UDPglucose--hexose-1-phosphate uridylyltransferase: galT (IE160_10695).
4) UDP-alpha-D-galactose <=> UDP-glucose. UDP-glucose <=> UDP-alpha-D-galactose (R00291, EC 5.1.3.2). Catalysed by UDP-glucose 4-epimerase: galE (IE160_09810), galE (IE160_09850).

## Leucine biosynthesis, 2-oxoisovalerate => 2-oxoisocaproate (module M00432, complete in this genome)
1) 3-Methyl-2-oxobutanoic acid + Acetyl-CoA <=> alpha-Isopropylmalate. alpha-Isopropylmalate + CoA <=> Acetyl-CoA + 3-Methyl-2-oxobutanoic acid + H2O (R01213, EC 2.3.3.13). Catalysed by 2-isopropylmalate synthase: leuA (IE160_05345).
2) alpha-Isopropylmalate => (2R,3S)-3-Isopropylmalate. alpha-Isopropylmalate <=> 2-Isopropylmaleate + H2O (R03968, EC 4.2.1.33). Catalysed by 3-isopropylmalate/(R)-2-methylmalate dehydratase large subunit: leuC (IE160_03385); 3-isopropylmalate/(R)-2-methylmalate dehydratase small subunit: leuD (IE160_03390). Then: (2R,3S)-3-Isopropylmalate <=> 2-Isopropylmaleate + H2O (R04001, EC 4.2.1.33). Catalysed by 3-isopropylmalate/(R)-2-methylmalate dehydratase large subunit: leuC; 3-isopropylmalate/(R)-2-methylmalate dehydratase small subunit: leuD.
3) (2R,3S)-3-Isopropylmalate <=> 4-Methyl-2-oxopentanoate. (2R,3S)-3-Isopropylmalate + NAD+ <=> (2S)-2-Isopropyl-3-oxosuccinate + NADH + H+ (R04426, EC 1.1.1.85). Catalysed by 3-isopropylmalate dehydrogenase: IE160_03635. Then: 4-Methyl-2-oxopentanoate + CO2 <=> (2S)-2-Isopropyl-3-oxosuccinate (R01652). Non-enzymatic.

## Lipoic acid biosynthesis, plants and bacteria, octanoyl-ACP => dihydrolipoyl-E2/H (module M00881, complete in this genome)
1) Octanoyl-[acp] <=> [Lipoyl-carrier protein E2]-N6-octanoyl-L-lysine. Octanoyl-[acp] + Lipoyl-carrier protein E2 <=> [Lipoyl-carrier protein E2]-N6-octanoyl-L-lysine + Acyl-carrier protein (R12427, EC 2.3.1.181). Catalysed by lipoyl(octanoyl) transferase: lipB (IE160_05690).
2) [Lipoyl-carrier protein E2]-N6-octanoyl-L-lysine <=> Enzyme N6-(dihydrolipoyl)lysine. [Lipoyl-carrier protein E2]-N6-octanoyl-L-lysine + [Fe-S] cluster scaffold protein carrying a [4Fe-4S]2+ cluster + 2 S-Adenosyl-L-methionine + 2 Reduced [2Fe-2S] ferredoxin + 8 H+ <=> Enzyme N6-(dihydrolipoyl)lysine + [Fe-S] cluster scaffold protein + 2 Hydrogen sulfide + 4 Fe2+ + 2 L-Methionine + 2 5'-Deoxyadenosine + 2 Oxidized [2Fe-2S] ferredoxin (R12423, EC 2.8.1.8). Catalysed by lipoyl synthase: lipA (IE160_05685).
3) From the substrate of step 1: Octanoyl-[acp] <=> [Glycine cleavage system H]-N6-octanoyl-L-lysine. Octanoyl-[acp] + Glycine cleavage system H <=> [Glycine cleavage system H]-N6-octanoyl-L-lysine + Acyl-carrier protein (R12428, EC 2.3.1.181). Catalysed by lipoyl(octanoyl) transferase: lipB.
4) [Glycine cleavage system H]-N6-octanoyl-L-lysine <=> Dihydrolipoylprotein. [Glycine cleavage system H]-N6-octanoyl-L-lysine + [Fe-S] cluster scaffold protein carrying a [4Fe-4S]2+ cluster + 2 S-Adenosyl-L-methionine + 2 Reduced [2Fe-2S] ferredoxin + 8 H+ <=> Dihydrolipoylprotein + [Fe-S] cluster scaffold protein + 2 Hydrogen sulfide + 4 Fe2+ + 2 L-Methionine + 2 5'-Deoxyadenosine + 2 Oxidized [2Fe-2S] ferredoxin (R12424, EC 2.8.1.8). Catalysed by lipoyl synthase: lipA.

## Serine biosynthesis, glycerate-3P => serine (module M00020, complete in this genome)
1) 3-Phospho-D-glycerate <=> 3-Phosphonooxypyruvate. 3-Phospho-D-glycerate + NAD+ <=> 3-Phosphonooxypyruvate + NADH + H+ (R01513, EC 1.1.1.95). Catalysed by D-3-phosphoglycerate dehydrogenase / 2-oxoglutarate reductase: IE160_03625.
2) 3-Phosphonooxypyruvate <=> O-Phospho-L-serine. O-Phospho-L-serine + 2-Oxoglutarate <=> 3-Phosphonooxypyruvate + L-Glutamate (R04173, EC 2.6.1.52). Catalysed by phosphoserine aminotransferase: IE160_01795.
3) O-Phospho-L-serine <=> L-Serine. O-Phospho-L-serine + H2O <=> L-Serine + Orthophosphate (R00582, EC 3.1.3.3). Catalysed by phosphoserine phosphatase: serB (IE160_06430).

## C10-C20 isoprenoid biosynthesis, bacteria (module M00364, complete in this genome)
1) Dimethylallyl diphosphate + Isopentenyl diphosphate <=> Geranyl diphosphate. Dimethylallyl diphosphate + Isopentenyl diphosphate <=> Diphosphate + Geranyl diphosphate (R01658, EC 2.5.1.1). Catalysed by geranylgeranyl diphosphate synthase, type I: IE160_06910; geranylgeranyl diphosphate synthase, type II: IE160_12170.
2) Geranyl diphosphate + Isopentenyl diphosphate <=> trans,trans-Farnesyl diphosphate. Geranyl diphosphate + Isopentenyl diphosphate <=> Diphosphate + trans,trans-Farnesyl diphosphate (R02003, EC 2.5.1.10). Catalysed by geranylgeranyl diphosphate synthase, type I: IE160_06910; geranylgeranyl diphosphate synthase, type II: IE160_12170.
3) trans,trans-Farnesyl diphosphate + Isopentenyl diphosphate <=> Geranylgeranyl diphosphate. trans,trans-Farnesyl diphosphate + Isopentenyl diphosphate <=> Diphosphate + Geranylgeranyl diphosphate (R02061, EC 2.5.1.29). Catalysed by geranylgeranyl diphosphate synthase, type I: IE160_06910; geranylgeranyl diphosphate synthase, type II: IE160_12170.

## Proline biosynthesis, glutamate => proline (module M00015, complete in this genome)
1) L-Glutamate <=> L-Glutamyl 5-phosphate. ATP + L-Glutamate <=> ADP + L-Glutamyl 5-phosphate (R00239, EC 2.7.2.11). Catalysed by glutamate 5-kinase: proB (IE160_08200).
2) L-Glutamyl 5-phosphate <=> L-Glutamate 5-semialdehyde. L-Glutamate 5-semialdehyde + Orthophosphate + NADP+ <=> L-Glutamyl 5-phosphate + NADPH + H+ (R03313, EC 1.2.1.41). Catalysed by glutamate-5-semialdehyde dehydrogenase: IE160_08195.
3) L-Glutamate 5-semialdehyde <=> (S)-1-Pyrroline-5-carboxylate. L-Glutamate 5-semialdehyde <=> (S)-1-Pyrroline-5-carboxylate + H2O (R03314). Non-enzymatic.
4) (S)-1-Pyrroline-5-carboxylate <=> L-Proline. L-Proline + NADP+ <=> (S)-1-Pyrroline-5-carboxylate + NADPH + H+ (R01251, EC 1.5.1.2). Catalysed by pyrroline-5-carboxylate reductase: IE160_00805.

## GDP-Man biosynthesis, Fru-6P => GDP-Man (module M01000, complete in this genome)
1) D-Fructose 6-phosphate <=> D-Mannose 6-phosphate. D-Mannose 6-phosphate <=> D-Fructose 6-phosphate (R00772, EC 5.3.1.8). Catalysed by mannose-6-phosphate isomerase: manA (IE160_09820).
2) D-Mannose 6-phosphate <=> D-Mannose 1-phosphate (R01818, EC 5.4.2.8). Catalysed by phosphomannomutase: IE160_09775, IE160_10175.
3) D-Mannose 1-phosphate <=> GDP-mannose. GTP + D-Mannose 1-phosphate <=> Diphosphate + GDP-mannose (R00885, EC 2.7.7.13). Catalysed by mannose-1-phosphate guanylyltransferase: IE160_10250.

## Cysteine biosynthesis, serine => cysteine (module M00021, complete in this genome)
1) L-Serine <=> O-Acetyl-L-serine. L-Serine + Acetyl-CoA <=> O-Acetyl-L-serine + CoA (R00586, EC 2.3.1.30). Catalysed by serine O-acetyltransferase: cysE (IE160_11700).
2) O-Acetyl-L-serine + Hydrogen sulfide <=> L-Cysteine. O-Acetyl-L-serine + Hydrogen sulfide <=> L-Cysteine + Acetate (R00897, EC 2.5.1.47). Catalysed by cysteine synthase: cysK (IE160_11705).

## Phosphate acetyltransferase-acetate kinase pathway, acetyl-CoA => acetate (module M00579, complete in this genome)
1) Acetyl-CoA <=> Acetyl phosphate. Acetyl-CoA + Orthophosphate <=> CoA + Acetyl phosphate (R00230, EC 2.3.1.8). Catalysed by phosphate acetyltransferase: pta (IE160_10755).
2) Acetyl phosphate <=> Acetate. ATP + Acetate <=> ADP + Acetyl phosphate (R00315, EC 2.7.2.1). Catalysed by acetate kinase: IE160_10750.

## Proline degradation, proline => glutamate (module M00970, complete in this genome)
1) L-Proline <=> (S)-1-Pyrroline-5-carboxylate. L-Proline + Quinone <=> (S)-1-Pyrroline-5-carboxylate + Hydroquinone (R01253, EC 1.5.5.2). Catalysed by RHH-type transcriptional regulator, proline utilization regulon repressor / proline dehydrogenase / delta 1-pyrroline-5-carboxylate dehydrogenase: IE160_00390.
2) (S)-1-Pyrroline-5-carboxylate <=> L-Glutamate 5-semialdehyde. L-Glutamate 5-semialdehyde <=> (S)-1-Pyrroline-5-carboxylate + H2O (R03314). Non-enzymatic.
3) L-Glutamate 5-semialdehyde <=> L-Glutamate. L-Glutamate 5-semialdehyde + NADP+ + H2O <=> L-Glutamate + NADPH + H+ (R13148, EC 1.2.1.88). Catalysed by RHH-type transcriptional regulator, proline utilization regulon repressor / proline dehydrogenase / delta 1-pyrroline-5-carboxylate dehydrogenase: IE160_00390.

## GDP-L-Fuc biosynthesis, GDP-Man => GDP-L-Fuc (module M01016, complete in this genome)
1) GDP-mannose <=> GDP-4-dehydro-6-deoxy-D-mannose. GDP-mannose <=> GDP-4-dehydro-6-deoxy-D-mannose + H2O (R00888, EC 4.2.1.47). Catalysed by GDPmannose 4,6-dehydratase: IE160_10020.
2) GDP-4-dehydro-6-deoxy-D-mannose <=> GDP-L-fucose. GDP-L-fucose + NADP+ <=> GDP-4-dehydro-6-deoxy-D-mannose + NADPH + H+ (R05692, EC 1.1.1.271). Catalysed by GDP-L-fucose synthase: IE160_10030.

## beta-Oxidation (module M00087, partly present)
1) Palmitoyl-CoA <=> trans-Hexadec-2-enoyl-CoA. Palmitoyl-CoA + FAD <=> trans-Hexadec-2-enoyl-CoA + FADH2 (R01279, EC 1.3.3.6). Catalysed by acyl-CoA oxidase: IE160_11685.
2) trans-Hexadec-2-enoyl-CoA <=> (S)-3-Hydroxyhexadecanoyl-CoA. Reaction R04738.
3) (S)-3-Hydroxyhexadecanoyl-CoA <=> 3-Oxopalmitoyl-CoA. Reaction R04737.
4) 3-Oxopalmitoyl-CoA <=> Tetradecanoyl-CoA + Acetyl-CoA. Tetradecanoyl-CoA + Acetyl-CoA <=> CoA + 3-Oxopalmitoyl-CoA (R03991, EC 2.3.1.16). Catalysed by acetyl-CoA acyltransferase: IE160_05815.
5) Tetradecanoyl-CoA <=> trans-Tetradec-2-enoyl-CoA. Tetradecanoyl-CoA + FAD <=> trans-Tetradec-2-enoyl-CoA + FADH2 (R03990, EC 1.3.3.6). Catalysed by acyl-CoA oxidase: IE160_11685.
6) trans-Tetradec-2-enoyl-CoA <=> (S)-3-Hydroxytetradecanoyl-CoA. Reaction R04740.
7) (S)-3-Hydroxytetradecanoyl-CoA <=> 3-Oxotetradecanoyl-CoA. Reaction R04739.
8) 3-Oxotetradecanoyl-CoA <=> Lauroyl-CoA + Acetyl-CoA. Lauroyl-CoA + Acetyl-CoA <=> CoA + 3-Oxotetradecanoyl-CoA (R03858, EC 2.3.1.16). Catalysed by acetyl-CoA acyltransferase: IE160_05815.
9) Lauroyl-CoA <=> 2-trans-Dodecenoyl-CoA. Lauroyl-CoA + FAD <=> 2-trans-Dodecenoyl-CoA + FADH2 (R03857, EC 1.3.3.6). Catalysed by acyl-CoA oxidase: IE160_11685.
10) 2-trans-Dodecenoyl-CoA <=> (S)-3-Hydroxydodecanoyl-CoA. Reaction R04170.
11) (S)-3-Hydroxydodecanoyl-CoA <=> 3-Oxododecanoyl-CoA. Reaction R04741.
12) 3-Oxododecanoyl-CoA <=> Decanoyl-CoA + Acetyl-CoA. Decanoyl-CoA + Acetyl-CoA <=> CoA + 3-Oxododecanoyl-CoA (R04742, EC 2.3.1.16). Catalysed by acetyl-CoA acyltransferase: IE160_05815.
13) Decanoyl-CoA <=> trans-Dec-2-enoyl-CoA. Decanoyl-CoA + FAD <=> trans-Dec-2-enoyl-CoA + FADH2 (R04754, EC 1.3.3.6). Catalysed by acyl-CoA oxidase: IE160_11685.
14) trans-Dec-2-enoyl-CoA <=> (S)-Hydroxydecanoyl-CoA. Reaction R04744.
15) (S)-Hydroxydecanoyl-CoA <=> 3-Oxodecanoyl-CoA. Reaction R04743.
16) 3-Oxodecanoyl-CoA <=> Octanoyl-CoA + Acetyl-CoA. Octanoyl-CoA + Acetyl-CoA <=> CoA + 3-Oxodecanoyl-CoA (R03778, EC 2.3.1.16). Catalysed by acetyl-CoA acyltransferase: IE160_05815.
17) Octanoyl-CoA <=> trans-Oct-2-enoyl-CoA. Octanoyl-CoA + FAD <=> trans-Oct-2-enoyl-CoA + FADH2 (R03777, EC 1.3.3.6). Catalysed by acyl-CoA oxidase: IE160_11685.
18) trans-Oct-2-enoyl-CoA <=> (S)-3-Hydroxyoctanoyl-CoA. Reaction R04746.
19) (S)-3-Hydroxyoctanoyl-CoA <=> 3-Oxooctanoyl-CoA. Reaction R04745.
20) 3-Oxooctanoyl-CoA <=> Hexanoyl-CoA + Acetyl-CoA. Hexanoyl-CoA + Acetyl-CoA <=> CoA + 3-Oxooctanoyl-CoA (R04747, EC 2.3.1.16). Catalysed by acetyl-CoA acyltransferase: IE160_05815.
21) Hexanoyl-CoA <=> trans-Hex-2-enoyl-CoA. Hexanoyl-CoA + FAD <=> trans-Hex-2-enoyl-CoA + FADH2 (R04751, EC 1.3.3.6, 1.3.8.1). Catalysed by acyl-CoA oxidase: IE160_11685; butyryl-CoA dehydrogenase: IE160_04080.
22) trans-Hex-2-enoyl-CoA <=> (S)-Hydroxyhexanoyl-CoA. Reaction R04749.
23) (S)-Hydroxyhexanoyl-CoA <=> 3-Oxohexanoyl-CoA. Reaction R04748.
24) 3-Oxohexanoyl-CoA <=> Butanoyl-CoA + Acetyl-CoA. Acetyl-CoA + Butanoyl-CoA <=> CoA + 3-Oxohexanoyl-CoA (R01177, EC 2.3.1.16, 2.3.1.9). Catalysed by acetyl-CoA C-acetyltransferase: IE160_02610; acetyl-CoA acyltransferase: IE160_05815.
25) Butanoyl-CoA <=> Crotonoyl-CoA. Butanoyl-CoA + FAD <=> FADH2 + Crotonoyl-CoA (R01175, EC 1.3.3.6, 1.3.8.1). Catalysed by acyl-CoA oxidase: IE160_11685; butyryl-CoA dehydrogenase: IE160_04080.
26) Crotonoyl-CoA <=> (S)-3-Hydroxybutanoyl-CoA. Reaction R03026.
27) (S)-3-Hydroxybutanoyl-CoA <=> Acetoacetyl-CoA. Reaction R01975.
28) Acetoacetyl-CoA <=> Acetyl-CoA. 2 Acetyl-CoA <=> CoA + Acetoacetyl-CoA (R00238, EC 2.3.1.16, 2.3.1.9). Catalysed by acetyl-CoA C-acetyltransferase: IE160_02610; acetyl-CoA acyltransferase: IE160_05815.

## Tetrahydrofolate biosynthesis, GTP => THF (module M00126, partly present)
1) GTP <=> Formamidopyrimidine nucleoside triphosphate. GTP + H2O <=> Formamidopyrimidine nucleoside triphosphate (R00428, EC 3.5.4.16). Catalysed by GTP cyclohydrolase IA: folE (IE160_11515).
2) Formamidopyrimidine nucleoside triphosphate <=> 2,5-Diaminopyrimidine nucleoside triphosphate. Formamidopyrimidine nucleoside triphosphate + H2O <=> 2,5-Diaminopyrimidine nucleoside triphosphate + Formate (R05046, EC 3.5.4.16). Catalysed by GTP cyclohydrolase IA: folE.
3) 2,5-Diaminopyrimidine nucleoside triphosphate <=> 2,5-Diamino-6-(5'-triphosphoryl-3',4'-trihydroxy-2'-oxopentyl)-amino-4-oxopyrimidine (R05048, EC 3.5.4.16). Catalysed by GTP cyclohydrolase IA: folE.
4) 2,5-Diamino-6-(5'-triphosphoryl-3',4'-trihydroxy-2'-oxopentyl)-amino-4-oxopyrimidine <=> 7,8-Dihydroneopterin 3'-triphosphate. 7,8-Dihydroneopterin 3'-triphosphate + H2O <=> 2,5-Diamino-6-(5'-triphosphoryl-3',4'-trihydroxy-2'-oxopentyl)-amino-4-oxopyrimidine (R04639, EC 3.5.4.16). Catalysed by GTP cyclohydrolase IA: folE.
5) 7,8-Dihydroneopterin 3'-triphosphate <=> Dihydroneopterin phosphate. Reaction R04638.
6) Dihydroneopterin phosphate <=> 7,8-Dihydroneopterin. Reaction R04621.
7) 7,8-Dihydroneopterin <=> 6-(Hydroxymethyl)-7,8-dihydropterin. 7,8-Dihydroneopterin <=> Glycolaldehyde + 6-(Hydroxymethyl)-7,8-dihydropterin (R03504, EC 4.1.2.25). Catalysed by 7,8-dihydroneopterin aldolase/epimerase/oxygenase: folB (IE160_11505).
